De Novo Triacylglycerol Biosynthesis TG(24:0/24:0/24:1(15Z)) (SMP0068401, PW069411)

Organism: Mus musculus
Category: Metabolic

Description
A triglyceride (TG, triacylglycerol, TAG, or triacylglyceride) is an ester derived from glycerol and three fatty acids. Triglycerides are the main constituents of body fat in humans and other animals, as well as vegetable fat. They are also present in the blood to enable the bidirectional transference of adipose fat and blood glucose from the liver, and are a major component of human skin oils (Wikipedia). De novo biosynthesis of triglycerides is also known as the phosphatidic acid pathway, and it is mainly associated with the liver and adipose tissue. All membrane-localized enzymes are coloured dark green in the image. First, dihydroxyacetone phosphate (or glycerone phosphate) from glycolysis is used by the cytosolic enzyme glycerol-3-phosphate dehydrogenase [NAD(+)] to synthesize sn-glycerol 3-phosphate. Second, the mitochondrial outer membrane enzyme glycerol-3-phosphate acyltransferase esterifies an acyl-group to the sn-1 position of sn-glycerol 3-phosphate to form 1-acyl-sn-glycerol 3-phosphate (lysophosphatidic acid or LPA). The next three steps are localized to the endoplasmic reticulum membrane. The enzyme 1-acyl-sn-glycerol-3-phosphate acyltransferase converts LPA into phosphatidic acid (1,2-diacyl-sn-glycerol 3-phosphate) by esterifying an acyl-group to the sn-2 position of the glycerol backbone. Next, magnesium-dependent phosphatidate phosphatase catalyzes the conversion of phosphatidic acid into diacylglycerol. Last, the enzyme diacylglycerol O-acyltransferase synthesizes triacylglycerol from diacylglycerol and a fatty acyl-CoA.

Reactions and transport
1. NADH + Dihydroxyacetone phosphate + Hydrogen Ion => NAD + Glycerol 3-phosphate; catalysed by Glycerol-3-phosphate dehydrogenase [NAD(+)], cytoplasmic (Gpd1)
2. Tetracosanoyl-CoA + Glycerol 3-phosphate => Coenzyme A + LPA(24:0/0:0); catalysed by Glycerol-3-phosphate acyltransferase 1, mitochondrial (Gpam)
3. Transport: LPA(24:0/0:0) [Mitochondrial Outer Membrane] => LPA(24:0/0:0) [Endoplasmic Reticulum Membrane]
4. Tetracosanoyl-CoA + LPA(24:0/0:0) => Coenzyme A + PA(24:0/24:0); catalysed by 1-acyl-sn-glycerol-3-phosphate acyltransferase beta (Agpat2)
5. Water + PA(24:0/24:0) => DG(24:0/24:0/0:0) + Phosphate; catalysed by Phosphatidate phosphatase LPIN1 (Lpin1)
6. Nervonoyl-CoA + DG(24:0/24:0/0:0) => Coenzyme A + TG(24:0/24:0/24:1(15Z)); catalysed by Diacylglycerol O-acyltransferase 1 (Dgat1)

Linked pathways
Glycolysis via Dihydroxyacetone phosphate

Proteins
Diacylglycerol O-acyltransferase 1 (Dgat1, Q9Z2A7); Glycerol-3-phosphate acyltransferase 1, mitochondrial (Gpam, Q61586); Phosphatidate phosphatase LPIN1 (Lpin1, Q91ZP3); 1-acyl-sn-glycerol-3-phosphate acyltransferase beta (Agpat2, Q8K3K7); Glycerol-3-phosphate dehydrogenase [NAD(+)], cytoplasmic (Gpd1, P13707)

Metabolites
Coenzyme A; DG(24:0/24:0/0:0); Dihydroxyacetone phosphate; Glycerol 3-phosphate; Hydrogen Ion; LPA(24:0/0:0); NAD; NADH; Nervonoyl-CoA; PA(24:0/24:0); Phosphate; TG(24:0/24:0/24:1(15Z)); Tetracosanoyl-CoA; Water